blankName (SysBioChalmers/Yarrowia_Multifactor): Lysine biosynthesis
Organism: Yarrowia lipolytica CLIB122
18 reactions and 10 genes.

- 2-oxoglutarate [mitochondrion] + H2O [mitochondrion] + acetyl-CoA [mitochondrion] + 5.00473 prot_Q12726 [cytoplasm] => H+_p+1 [mitochondrion] + coenzyme A [mitochondrion] + homocitrate [mitochondrion]. homocitrate synthase, encoded by YALI0F31075g.
- homocitrate [mitochondrion] + 8.19833 prot_Q6C791 [cytoplasm] => H2O [mitochondrion] + but-1-ene-1,2,4-tricarboxylic acid [mitochondrion]. homoaconitase, encoded by YALI0E02728g.
- H2O [mitochondrion] + but-1-ene-1,2,4-tricarboxylic acid [mitochondrion] + 1.88197 prot_Q6C791 [cytoplasm] => homocitrate [mitochondrion]. homoaconitase (reversible), encoded by YALI0E02728g.
- H2O [mitochondrion] + but-1-ene-1,2,4-tricarboxylic acid [mitochondrion] + 1.88197 prot_Q6C791 [cytoplasm] => homoisocitrate [mitochondrion]. homoacontinate hydratase, encoded by YALI0E02728g.
- homoisocitrate [mitochondrion] + 38.061 prot_Q6C791 [cytoplasm] => H2O [mitochondrion] + but-1-ene-1,2,4-tricarboxylic acid [mitochondrion]. homoacontinate hydratase (reversible), encoded by YALI0E02728g.
- NAD [mitochondrion] + homoisocitrate [mitochondrion] + 0.643448 prot_Q6C9K0 [cytoplasm] => H+_p+1 [mitochondrion] + NADH [mitochondrion] + carbon dioxide [mitochondrion] + 2-oxoadipic acid [mitochondrion]. homoisocitrate dehydrogenase, encoded by YALI0D10593g.
- acetyl-CoA [nucleus] + 2-oxoglutarate [nucleus] + H2O [nucleus] + 5.00473 prot_Q12726 [cytoplasm] => coenzyme A [nucleus] + H+_p+1 [nucleus] + homocitrate [nucleus]. homocitrate synthase, encoded by YALI0F31075g.
- 2-oxoadipic acid + L-glutamate + 1.52036 prot_Q6C6L9 => 2-oxoglutarate + L-2-aminoadipate in the cytoplasm. 2-aminoadipate transaminase, encoded by YALI0E08360g.
- 2-oxoglutarate + L-2-aminoadipate + 1.73809 prot_Q6C6L9 => 2-oxoadipic acid + L-glutamate in the cytoplasm. 2-aminoadipate transaminase (reversible), encoded by YALI0E08360g.
- 2-oxoadipic acid + L-glutamate + 0.0739788 prot_Q6C551 => 2-oxoglutarate + L-2-aminoadipate in the cytoplasm. 2-aminoadipate transaminase, encoded by YALI0E20977g.
- 2-oxoglutarate + L-2-aminoadipate + 0.027448 prot_Q6C551 => 2-oxoadipic acid + L-glutamate in the cytoplasm. 2-aminoadipate transaminase (reversible), encoded by YALI0E20977g.
- 2-oxoadipic acid + L-glutamate + 8.64733 prot_Q6C490 => 2-oxoglutarate + L-2-aminoadipate in the cytoplasm. 2-aminoadipate transaminase, encoded by YALI0E28787g.
- 2-oxoglutarate + L-2-aminoadipate + 1.77434 prot_Q6C490 => 2-oxoadipic acid + L-glutamate in the cytoplasm. 2-aminoadipate transaminase (reversible), encoded by YALI0E28787g.
- H+_p+1 + NADPH + L-glutamate + L-allysine + 1.89852 prot_Q6C844 => H2O + NADP(+) + L-saccharopine in the cytoplasm. saccharopine dehydrogenase (NADP, L-glutamate forming), encoded by YALI0D22891g.
- H2O + NADP(+) + L-saccharopine + 1.90294 prot_Q6C844 => H+_p+1 + NADPH + L-glutamate + L-allysine in the cytoplasm. saccharopine dehydrogenase (NADP, L-glutamate forming) (reversible), encoded by YALI0D22891g.
- H+_p+1 + NADPH + L-2-aminoadipate + 0.122218 prot_Q6C6I2 + 0.649617 prot_Q6C6T5 => H2O + NADP(+) + L-allysine in the cytoplasm. L-aminoadipate-semialdehyde dehydrogenase (NADPH), encoded by YALI0E06457g and YALI0E09306g.
- H+_p+1 + NADH + 2-oxoglutarate + L-lysine + 0.600059 prot_P38997 => NAD + H2O + L-saccharopine in the cytoplasm. saccharopine dehydrogenase (NAD, L-lysine forming) (reversible), encoded by YALI0B15444g.
- NAD + H2O + L-saccharopine + 0.157233 prot_P38997 => H+_p+1 + NADH + 2-oxoglutarate + L-lysine in the cytoplasm. saccharopine dehydrogenase (NAD, L-lysine forming), encoded by YALI0B15444g.